Degradation of aromatic compounds - Phocaeicola coprophilus
KEGG pathway pcop01220
Organism: Phocaeicola coprophilus (Prokaryotes > Bacteria > Bacteroidota > Phocaeicola)
The steps and any description are KEGG's general ones. This genome's genes are matched to them by orthology.
Class: Pathway map

[Reactions]
- 2-Carboxy-2,5-dihydro-5-oxofuran-2-acetate => 2-Oxo-2,3-dihydrofuran-5-acetate. 2-Carboxy-2,5-dihydro-5-oxofuran-2-acetate <=> 2-Oxo-2,3-dihydrofuran-5-acetate + CO2 (R03470, EC 4.1.1.44). Catalysed by 4-carboxymuconolactone decarboxylase: I6J50_07075.
